Glycolysis/gluconeogenesis in Staphylococcus epidermidis A487
Subsystem of AGORA2 Staphylococcus epidermidis A487, a genome-scale metabolic model of Staphylococcus epidermidis A487, version 2.01. It holds 33 reactions and 33 genes.

reaction | equation | compartment | EC | gene rule | PMID
6-phospho-beta-glucosidase | Water + Salicin 6-phosphate -> 2-(Hydroxymethyl)phenol + D-Glucose 6-phosphate | cytosol | 3.2.1.86 | SEA486_RS10410 | -
alpha-D-Glucose 6-phosphate ketol-isomerase | D-Glucose 6-phosphate <-> beta-D-glucose 6-phosphate | cytosol | 5.3.1.9 | SEA486_RS02850 | -
beta-D-Glucose 6-phosphate ketol-isomerase | beta-D-glucose 6-phosphate <-> D-Fructose 6-phosphate | cytosol | 5.3.1.9 | SEA486_RS02850 | -
Phosphofructokinase | ATP + D-Fructose 6-phosphate -> ADP + D-Fructose 1,6-bisphosphate + proton | cytosol | 2.7.1.11 | 904143.3.1187_22.peg | -
Fructose-Bisphosphate Aldolase | D-Fructose 1,6-bisphosphate <-> Dihydroxyacetone phosphate + Glyceraldehyde 3-phosphate | cytosol | 4.1.2.13 | 904143.3.1505_5.peg or 904143.3.1993_4.peg | -
Triose-Phosphate Isomerase | Dihydroxyacetone phosphate <-> Glyceraldehyde 3-phosphate | cytosol | 5.3.1.1 | 904143.3.397_45.peg | -
Glyceraldehyde-3-Phosphate Dehydrogenase | Glyceraldehyde 3-phosphate + Nicotinamide adenine dinucleotide + hydrogenphosphate <-> 3-Phospho-D-glyceroyl phosphate + proton + Nicotinamide adenine dinucleotide - reduced | cytosol | 1.2.1.12, 1.2.1.59 | 904143.3.395_11.peg | -
Acylphosphatase | 3-Phospho-D-glyceroyl phosphate + Water -> 3-Phospho-D-glycerate + proton + hydrogenphosphate | cytosol | 3.6.1.7 | SEA486_RS04790 | -
Phosphoglycerate Kinase | 3-Phospho-D-glycerate + ATP <-> 3-Phospho-D-glyceroyl phosphate + ADP | cytosol | 2.7.2.3 | 904143.3.396_30.peg | -
D-Glyceraldehyde-3-phosphate:NADP+ oxidoreductase(phosphorylating) | Glyceraldehyde 3-phosphate + Nicotinamide adenine dinucleotide phosphate + hydrogenphosphate <-> 3-Phospho-D-glyceroyl phosphate + proton + Nicotinamide adenine dinucleotide phosphate - reduced | cytosol | 1.2.1.13, 1.2.1.59 | 904143.3.1177_15.peg or 904143.3.1367_12.peg | -
Phosphoglycerate Mutase | D-Glycerate 2-phosphate <-> 3-Phospho-D-glycerate | cytosol | 5.4.2.1, 5.4.2.11, 5.4.2.12 | 904143.3.1809_33.peg or 904143.3.398_34.peg | -
Fructose-Bisphosphatase | D-Fructose 1,6-bisphosphate + Water -> D-Fructose 6-phosphate + hydrogenphosphate | cytosol | 3.1.3.11 | 904143.3.1890_9.peg | -
Glucose-6-Phosphate Isomerase | D-Glucose 6-phosphate <-> D-Fructose 6-phosphate | cytosol | 5.3.1.9 | 904143.3.540_27.peg | -
Phosphoglucomutase | D-Glucose 1-phosphate <-> D-Glucose 6-phosphate | cytosol | 5.4.2.2, 5.4.2.5, 5.4.2.8 | - | -
Salicin 6 phosphate glucohydrolase | Water + Salicin 6-phosphate -> 2-(Hydroxymethyl)phenol + beta-D-glucose 6-phosphate | cytosol | 3.2.1.86 | SEA486_RS10410 | -
Arbutin 6-phosphate glucohydrolase | Arbutin 6-phosphate + Water -> D-Glucose 6-phosphate + Hydroquinone | cytosol | 3.2.1.86 | SEA486_RS10410 | -
Arbutin 6-phosphate glucohydrolase | Arbutin 6-phosphate + Water -> beta-D-glucose 6-phosphate + Hydroquinone | cytosol | 3.2.1.86 | SEA486_RS10410 | -
Aldehyde Dehydrogenase (Acetaldehyde, NAD) | Acetaldehyde + Water + Nicotinamide adenine dinucleotide -> Acetate + 2 proton + Nicotinamide adenine dinucleotide - reduced | cytosol | 1.2.1.3, 1.2.1.5 | SEA486_RS07195 or SEA486_RS07900 | -
Acetyl Coenzyme A Synthetase | Acetate + ATP + Coenzyme A -> Acetyl-CoA + AMP + Diphosphate | cytosol | 6.2.1.1 | SEA486_RS06305 | -
pyruvate dehydrogenase (dihydrolipoamide) reversible | S-Acetyldihydrolipoamide + Coenzyme A <-> Acetyl-CoA + dihydrolipoamide | cytosol | 2.3.1.12 | SEA486_RS03410 or SEA486_RS09745 | -
pyruvate dehydrogenase (dihydrolipoamide dehydrogenase) | dihydrolipoamide + Nicotinamide adenine dinucleotide -> proton + lipoamide + Nicotinamide adenine dinucleotide - reduced | cytosol | 1.8.1.4 | SEA486_RS05280 or SEA486_RS03415 or SEA486_RS09760 | -
6-phospho-beta-glucosidase | 6-Phospho-beta-D-glucosyl-(1,4)-D-glucose + Water -> D-Glucose 6-phosphate + D-glucose | cytosol | 3.2.1.86 | SEA486_RS10410 | -
aldose 1-epimerase (glucose), reversible | beta D-glucose <-> D-glucose | cytosol | 5.1.3.3 | SEA486_RS08990 | -
Hexokinase (D-Glucose:ATP) | ATP + D-glucose -> ADP + D-Glucose 6-phosphate + proton | cytosol | 2.7.1.1, 2.7.1.2 | SEA486_RS05435 | -
Enolase | D-Glycerate 2-phosphate <-> Water + Phosphoenolpyruvate | cytosol | 4.2.1.11 | 904143.3.399_3.peg | -
Pyruvate Kinase | ADP + proton + Phosphoenolpyruvate -> ATP + Pyruvate | cytosol | 2.7.1.40 | 904143.3.1186_36.peg | -
L-Lactate Dehydrogenase | L-lactate + Nicotinamide adenine dinucleotide <-> proton + Nicotinamide adenine dinucleotide - reduced + Pyruvate | cytosol | 1.1.1.27 | SEA486_RS10330 | -
Pyruvate,phosphate dikinase. | ATP + hydrogenphosphate + Pyruvate -> AMP + proton + Phosphoenolpyruvate + Diphosphate | cytosol | 2.7.9.1 | SEA486_RS10425 | -
fructose-1-phosphate kinase | ATP + D-Fructose 1-phosphate -> ADP + D-Fructose 1,6-bisphosphate + proton | cytosol | 2.7.1.56 | SEA486_RS08270 and SEA486_RS01735 | -
ATPD-glucose 6-phosphotransferase | ATP + beta D-glucose -> ADP + beta-D-glucose 6-phosphate + proton | cytosol | 2.7.1.1 | SEA486_RS05435 | -
Phosphofructokinase | ATP + D-Tagatose 6-phosphate -> ADP + proton + D-Tagatose 1,6-biphosphate | cytosol | 2.7.1.11 | (SEA486_RS01735 and SEA486_RS08270) or SEA486_RS06115 | -
Thiamin diphosphate carboxylase | Acetaldehyde + Thiamine diphosphate <-> Hydroxy ethyl Thiamin diphosphate | cytosol | - | SEA486_RS10610 | -
D-Glyceraldehyde:NAD+ Oxidoreductase Ec:1.2.1.3 | D-Glyceraldehyde + Water + Nicotinamide adenine dinucleotide <-> D-glycerate + 2 proton + Nicotinamide adenine dinucleotide - reduced | cytosol | 1.2.1.3 | SEA486_RS07900 or SEA486_RS07195 | -